Gut microbiome atlas model msp_0898: Taurine and hypotaurine metabolism
Organism: butyrate-producing bacterium SS3/4 - [Clostridium] sp. CAG:81 (metagenomic species pangenome msp_0898)
3 reactions.
The model file names no subsystems; reactions are grouped by the subsystem or pathway that their identifiers have in BiGG, VMH, KEGG or MetaCyc, so a group may be only a fragment of its pathway.

reaction | equation | compartment | EC | gene rule | PMID
rxn00173: Acetyl-CoA:orthophosphate acetyltransferase | Phosphate + Acetyl-CoA + H+ <=> CoA + Acetylphosphate | cytosol | 2.3.1.8 | - | -
rxn00225: ATP:acetate phosphotransferase | ADP + Acetylphosphate => ATP + Acetate + H+ | cytosol | 2.7.2.1, 2.7.2.15 | - | -
rxn06025: (5-Glutamyl)-peptide:amino-acid 5-glutamyltransferase | H+ + Taurine + (5-L-Glutamyl)-peptide <=> 5-Glutamyl-taurine + Peptide | cytosol | 2.3.2.2 | - | -